Anaplerotic Reactions in Pseudomonas aeruginosa PAO1
Subsystem of Model Exported from COBRA Toolbox (medeirosfilho1/Integration-paeruginosa), a genome-scale metabolic model of Pseudomonas aeruginosa PAO1. It holds 5 reactions and 5 genes.
The model file names no subsystems; reactions are grouped by the subsystem or pathway that their identifiers have in BiGG, VMH, KEGG or MetaCyc, so a group may be only a fragment of its pathway.

reaction | equation | compartment | EC | gene rule | PMID
Isocitrate lyase | Isocitrate -> Glyoxylate + Succinate | cytoplasm | 4.1.3.1 | aceA | -
Malate synthase | Acetyl-CoA + Glyoxylate + H2O -> Coenzyme A + H+ + L-Malate | cytoplasm | 2.3.3.9 | glcB | -
Inorganic diphosphatase | H2O + Diphosphate -> H+ + 2 Phosphate | cytoplasm | 3.6.1.1 | ppa | -
Phosphoenolpyruvate carboxylase | CO2 + H2O + Phosphoenolpyruvate -> H+ + Oxaloacetate + Phosphate | cytoplasm | 4.1.1.31 | ppc | -
Phosphoenolpyruvate carboxykinase | ATP C10H12N5O13P3 + Oxaloacetate -> ADP C10H12N5O10P2 + CO2 + Phosphoenolpyruvate | cytoplasm | 4.1.1.49 | pckA | -

Genes: aceA, glcB, ppa, ppc, pckA